iJN746 (SBRG/bigg_models): B-Ketoadipate pathway
Organism: Pseudomonas putida KT2440
32 reactions and 36 genes.

- H+ [periplasm] + 3-Oxoadipate [periplasm] <=> H+ [cytosol] + 3-Oxoadipate [cytosol]. 3OXOADPt(pp), encoded by PP_1378.
- Succinyl-CoA + 3-Oxoadipate => Succinate + 3-Oxoadipyl-CoA in the cytosol. 3-oxoadipate CoA-transferase (EC 2.8.3.6), encoded by PP_3951 and PP_3952.
- 3-Oxoadipyl-CoA + Coenzyme A => Acetyl-CoA + Succinyl-CoA in the cytosol. 3-oxoadipyl-CoA thiolase (EC 2.3.1.16, 2.3.1.174), encoded by (PP_3280) or (PP_1377).
- 3,4-Dihydroxybenzoate [extracellular] <=> 3,4-Dihydroxybenzoate [periplasm]. 3,4DHBZt2, encoded by PP_1382.
- H+ [periplasm] + 3,4-Dihydroxybenzoate [periplasm] <=> H+ [cytosol] + 3,4-Dihydroxybenzoate [cytosol]. 3,4DHBZ1t(pp), encoded by PP_1376.
- O2 + 3,4-Dihydroxybenzoate => 2 H+ + cis,cis-Butadiene-1,2,4-tricarboxylate in the cytosol. Protocatechuate 3 4 dioxygenase (EC 1.13.11.3), encoded by PP_4655 and PP_4656.
- H+ + cis,cis-Butadiene-1,2,4-tricarboxylate => 4-Carboxymuconolactone in the cytosol. 3 carboxy cis cis muconate cycloisomerase (EC 5.5.1.2), encoded by PP_1379.
- 4-Carboxymuconolactone + H+ => 5-Oxo-4,5-dihydrofuran-2-acetate + CO2 in the cytosol. 4-CARBOXYMUCONOLACTONE-DECARBOXYLASE-RXN (EC 4.1.1.44), encoded by PP_1381.
- mucolactone <=> 5-Oxo-4,5-dihydrofuran-2-acetate in the cytosol. Mucolactone isomerase (EC 5.3.3.4), encoded by PP_3714.
- H2O + 5-Oxo-4,5-dihydrofuran-2-acetate => H+ + 3-Oxoadipate in the cytosol. 3-oxoadipate enol-lactone hydrolase (EC 3.1.1.24), encoded by PP_1380.
- trans-4-Hydroxycinnamate + ATP + Coenzyme A => 4-Coumaroyl-CoA + AMP + Diphosphate in the cytosol. 4-Coumarate:Coa Ligase (AMP-Forming) (EC 6.2.1.12), encoded by PP_3356.
- 4-Coumaroyl-CoA + H2O => 4-Hydroxybenzaldehyde + Acetyl-CoA in the cytosol. Enoyl CoA hydratasealdolase, encoded by PP_3358.
- 4-Hydroxybenzaldehyde + H2O + Nicotinamide adenine dinucleotide => 4-Hydroxybenzoate + Nicotinamide adenine dinucleotide - reduced + 2 H+ in the cytosol. 4-hydroxybenzaldehyde dehydrogenase (EC 1.2.1.28, 1.2.1.64), encoded by PP_3357.
- 4-Hydroxybenzoate + Nicotinamide adenine dinucleotide phosphate - reduced + O2 + H+ => Nicotinamide adenine dinucleotide phosphate + 3,4-Dihydroxybenzoate + H2O in the cytosol. 4 hydroxybenzoate NADPHoxygen oxidoreductase  3 hydroxylating (EC 1.14.13.2, 1.14.13.33), encoded by PP_3537.
- 4-Hydroxybenzoate [periplasm] + H+ [periplasm] <=> 4-Hydroxybenzoate [cytosol] + H+ [cytosol]. UHBZ1t(pp), encoded by PP_1376.
- Benzoate [extracellular] <=> Benzoate [periplasm]. Benzoate transport via diffusion (extracellular to periplasm), encoded by PP_3168.
- Benzoate [periplasm] + H+ [periplasm] <=> Benzoate [cytosol] + H+ [cytosol]. Benzoate transport in via proton symport (periplasm), encoded by (PP_1188) or (PP_3165).
- Nicotinamide adenine dinucleotide - reduced + Benzoate + H+ + O2 => Nicotinamide adenine dinucleotide + cis-1,2-Dihydroxycyclohexa-3,5-diene-1-carboxylate in the cytosol. Benzoate 1,2-dioxygenase (EC 1.14.12.10), encoded by (pWW0_102) and (pWW0_101) and (pWW0_100) or (PP_3162 and PP_3161 and PP_3163).
- cis-1,2-Dihydroxycyclohexa-3,5-diene-1-carboxylate + Nicotinamide adenine dinucleotide => Catechol + Nicotinamide adenine dinucleotide - reduced + CO2 in the cytosol. 1,2-dihydrodihydroxybenzoate dehydrogenase (EC 1.3.1.25), encoded by (PP_3164) or (pWW0_099).
- O2 + Catechol => 2 H+ + cis,cis-Muconate in the cytosol. Catechol 1,2-dioxygenase; (EC 1.13.11.1), encoded by (PP_3166) or (PP_3713).
- H+ + cis,cis-Muconate <=> mucolactone in the cytosol. Muconate cycloisomerase (EC 5.5.1.1), encoded by PP_3715.
- ATP + Coenzyme A + 3,4-Dihydroxy-trans-cinnamate => AMP + Caffeoyl-CoA + Diphosphate in the cytosol. Feruloyl coenzyme A synthetase  AMP forming (EC 6.2.1.12), encoded by PP_3356.
- Caffeoyl-CoA + H2O => 3,4-dihydroxybenzaldehyde + Acetyl-CoA in the cytosol. Enoyl CoA hydratasealdolase, encoded by PP_3358.
- Nicotinamide adenine dinucleotide + H2O + 3,4-dihydroxybenzaldehyde => Nicotinamide adenine dinucleotide - reduced + 2 H+ + 3,4-Dihydroxybenzoate in the cytosol. Vanillin NAD oxidoreductase  34dhbald, encoded by PP_3357.
- Coniferol + Nicotinamide adenine dinucleotide => Nicotinamide adenine dinucleotide - reduced + H+ + Coniferyl aldehyde in the cytosol. Coniferyl alcohol dehydrogenase, no gene assigned.
- H2O + Coniferyl aldehyde + Nicotinamide adenine dinucleotide => Ferulate + Nicotinamide adenine dinucleotide - reduced + 2 H+ in the cytosol. Coniferyl aldehyde dehydrogenase (EC 1.2.1.68), encoded by PP_5120.
- Ferulate + Coenzyme A + ATP => AMP + Feruloyl-CoA + Diphosphate in the cytosol. Feruloyl coenzyme A synthetase  AMP forming (EC 6.2.1.12, 6.2.1.34), encoded by PP_3356.
- H2O + Feruloyl-CoA => Acetyl-CoA + Vanillin in the cytosol. Enoyl coa hydratasealdolase (EC 4.1.2.41), encoded by PP_3358.
- Vanillin + H2O + Nicotinamide adenine dinucleotide => Vanillate + Nicotinamide adenine dinucleotide - reduced + 2 H+ in the cytosol. VanillinNAD oxidoreductase (EC 1.2.1.67), encoded by PP_3357.
- Vanillate + H+ + Nicotinamide adenine dinucleotide - reduced + O2 => Nicotinamide adenine dinucleotide + Formaldehyde + H2O + 3,4-Dihydroxybenzoate in the cytosol. Vanillateoxygen oxidoreductase  demethylating (EC 1.14.13.82), encoded by PP_3737 and PP_3736.
- 3-Dehydroshikimate => H2O + 3,4-Dihydroxybenzoate in the cytosol. Dehydroshikimate dehydratase (EC 4.2.1.118), encoded by PP_2554.
- Pyrroloquinoline-quinone + Quinate => Reduced pyrroloquinoline-quinone + 3-Dehydroquinate in the cytosol. Quinate dehydrogenase  pyrroloquinoline quinone (EC 1.1.5.8, 1.1.99.25), encoded by PP_3569.